4-nitrotoluene degradation I in an organism or community that the file does not name
Subsystem of AOryzifermentans (Anna-cell/mimeco), a genome-scale metabolic model of an organism or community that the file does not name. It holds 5 reactions and 5 genes.

1. Benzaldehyde:NAD+ oxidoreductase, EC 1.2.1.29
   H2O + NAD + Benzaldehyde ⇌ 2 H+ + NADH + Benzoate  (cytosol)
   Genes: WP_006116615.1 or WP_063353568.1 or WP_089179393.1 or WP_089179402.1 or WP_089179531.1

2. Gentisate aldehyde:NAD+ oxidoreductase, EC 1.2.1.29
   H2O + NAD + Gentisate aldehyde ⇌ 2 H+ + NADH + Gentisate  (cytosol)
   Genes: WP_006116615.1 or WP_063353568.1 or WP_089179393.1 or WP_089179402.1 or WP_089179531.1

3. 4-Hydroxyphenylacetaldehyde:NAD+ oxidoreductase, EC 1.2.1.29
   H2O + NAD + 4-Hydroxyphenylacetaldehyde ⇌ 2 H+ + NADH + 4-Hydroxyphenylacetate  (cytosol)
   Genes: WP_006116615.1 or WP_063353568.1 or WP_089179393.1 or WP_089179402.1 or WP_089179531.1

4. 3,4-Dihydroxyphenylacetaldehyde:NAD+ oxidoreductase, EC 1.2.1.29
   H2O + NAD + Protocatechuatealdehyde ⇌ 2 H+ + NADH + Homoprotocatechuate  (cytosol)
   Genes: WP_006116615.1 or WP_063353568.1 or WP_089179393.1 or WP_089179402.1 or WP_089179531.1

5. p-cumic aldehyde:NAD+ oxidoreductase, EC 1.2.1.29
   H2O + NAD + Cuminaldehyde ⇌ 2 H+ + NADH + p-Cumate  (cytosol)
   Genes: WP_006116615.1 or WP_063353568.1 or WP_089179393.1 or WP_089179402.1 or WP_089179531.1